Cardiolipin Biosynthesis CL(12:0/a-21:0/i-24:0/25:0) (SMP0192621)

Organism: Homo sapiens
Category: Metabolite Pathway / Metabolic

Reactions among these elements
1. Dihydroxyacetone phosphate + NADH => Glycerol 3-phosphate + NAD; catalyst: Glycerol-3-phosphate dehydrogenase [NAD(+)], cytoplasmic (GPD1)
2. Lauroyl-CoA + Glycerol 3-phosphate => Coenzyme A + LysoPA(12:0/0:0); catalyst: Glycerol-3-phosphate acyltransferase (GPAM), glycerol-3-phosphate acyltransferase

Proteins
Glycerol-3-phosphate dehydrogenase [NAD(+)], cytoplasmic (GPD1, P21695); 1-Acyl-sn-glycerol-3-phosphate acyltransferase epsilon (AGPAT5, Q9NUQ2); Phosphatidate cytidylyltransferase 2 (CDS2, O95674); CDP-diacylglycerol--glycerol-3-phosphate 3-phosphatidyltransferase, mitochondrial (PGS1, Q32NB8); Phosphatidylglycerophosphatase and protein-tyrosine phosphatase 1 (PTPMT1, Q8WUK0); Glycerol-3-phosphate acyltransferase

Genes in the diagram
GPAM

Metabolites
Anteisoheneicosanoyl-CoA; Coenzyme A; Cytidine monophosphate; Cytidine triphosphate; Dihydroxyacetone phosphate; Glycerol 3-phosphate; Hydrogen Ion; Lauroyl-CoA; LysoPA(12:0/0:0); NAD; NADH; PG(16:0/16:0); Phosphate; Pyrophosphate; Water

Description
Cardiolipin (CL) is an important component of the inner mitochondrial membrane where it constitutes about 20% of the total lipid composition. It is essential for the optimal function of numerous enzymes that are involved in mitochondrial energy metabolism (Wikipedia). Cardiolipin biosynthesis occurs mainly in the mitochondria, but there also exists an alternative synthesis route for CDP-diacylglycerol that takes place in the endoplasmic reticulum. This second route may supplement this pathway. All membrane-localized enzymes are coloured dark green in the image. First, dihydroxyacetone phosphate (or glycerone phosphate) from glycolysis is used by the cytosolic enzyme glycerol-3-phosphate dehydrogenase [NAD(+)] to synthesize sn-glycerol 3-phosphate. Second, the mitochondrial outer membrane enzyme glycerol-3-phosphate acyltransferase esterifies an acyl-group to the sn-1 position of sn-glycerol 3-phosphate to form 1-acyl-sn-glycerol 3-phosphate (lysophosphatidic acid or LPA). Third, the enzyme 1-acyl-sn-glycerol-3-phosphate acyltransferase converts LPA into phosphatidic acid (PA or 1,2-diacyl-sn-glycerol 3-phosphate) by esterifying an acyl-group to the sn-2 position of the glycerol backbone. PA is then transferred to the inner mitochondrial membrane to continue cardiolipin synthesis. Fourth, magnesium-dependent phosphatidate cytidylyltransferase catalyzes the conversion of PA into CDP-diacylglycerol. Fifth, CDP-diacylglycerol--glycerol-3-phosphate 3-phosphatidyltransferase synthesizes phosphatidylglycerophosphate (PGP). Sixth, phosphatidylglycerophosphatase and protein-tyrosine phosphatase dephosphorylates PGP to form phosphatidylglycerol (PG). Last, cardiolipin synthase catalyzes the synthesis of cardiolipin by transferring a phosphatidyl group from a second CDP-diacylglycerol to PG. It requires a divalent metal cation cofactor.

References
PMID 16678169, PMID 21173190, PMID 22409430, PMID 18238778, PMID 24549054, PMID 7772607, PMID 14702039, PMID 17974005